Blautia hydrogenotrophica DSM 10507 (danielriosgarza/hungerGamesModel): Thiamine metabolism
Organism: Blautia hydrogenotrophica DSM 10507
6 reactions and 8 genes.

reaction | equation | compartment | EC | gene rule | PMID
4-amino-5-hydroxymethyl-2-methylpyrimidine synthetase | 5-amino-1-(5-phospho-D-ribosyl)imidazole + H2O -> 4-Amino-5-hydroxymethyl-2-methylpyrimidine + glycolaldehyde + 0.5 O2 + phosphate | cytoplasm | - | 476272.21.peg.1896 | -
hydroxymethylpyrimidine kinase (ATP) | 4-Amino-5-hydroxymethyl-2-methylpyrimidine + ATP -> 4-Amino-2-methyl-5-phosphomethylpyrimidine + ADP + H+ | cytoplasm | 2.7.1.49 | 476272.21.peg.3197 | -
phosphomethylpyrimidine kinase | 4-Amino-2-methyl-5-phosphomethylpyrimidine + ATP -> 2-Methyl-4-amino-5-hydroxymethylpyrimidine diphosphate + ADP | cytoplasm | 2.7.4.7 | 476272.21.peg.3197 | -
hydroxyethylthiazole kinase | 4-Methyl-5-(2-hydroxyethyl)-thiazole + ATP -> 4-Methyl-5-(2-phosphoethyl)-thiazole + ADP + H+ | cytoplasm | 2.7.1.50 | 476272.21.peg.3198 | -
thiazole phosphate synthesis | ATP + L-cysteine + 1-deoxy-D-xylulose 5-phosphate + L-tyrosine -> 4-Hydroxy-benzyl alcohol + 4-Methyl-5-(2-phosphoethyl)-thiazole + L-alanine + AMP + CO2 + H2O + H+ + Diphosphate | cytoplasm | - | (476272.21.peg.2087 and 476272.21.peg.2486) or (476272.21.peg.1069 and 476272.21.peg.2486) or (476272.21.peg.3917 and 476272.21.peg.2486) | -
Thiamin Pyrophosphokinase (Ec 2.7.6.2) | ATP + Thiamin -> AMP + H+ + Thiamine diphosphate | cytoplasm | 2.7.6.2 | 476272.21.peg.710 | -

Genes: 476272.21.peg.1896, 476272.21.peg.3198, 476272.21.peg.3197, 476272.21.peg.2087, 476272.21.peg.2486, 476272.21.peg.1069, 476272.21.peg.3917, 476272.21.peg.710